Path2Models BMID000000141071: Pentose and glucuronate interconversions
Organism: Corynebacterium efficiens (strain DSM 44549 / YS-314 / AJ 12310 / JCM 11189 / NBRC 100395)
10 reactions and 14 genes.
The model assigns no subsystems; reactions are grouped by the KEGG pathway of their KEGG reaction, so a group may be only a fragment of its pathway. Arrows are two-way because the pipeline did not curate directions.

- D-xylulose 5-phosphate(2-) ⇌ D-ribulose 5-phosphate(2-) in the intracellular. D-Ribulose-5-phosphate 3-epimerase (EC 5.1.3.1), encoded by CE1717 or MetaCyc_GJW8_1746_MONOMER. KEGG R01529.
- acceptor beta-D-glucuronoside + H2O ⇌ D-glucopyranuronate + a primary alcohol in the intracellular. beta-D-glucuronoside glucuronosohydrolase (EC 3.2.1.31), encoded by CE2379. KEGG R01478.
- D-glucopyranuronate ⇌ D-fructuronate in the intracellular. D-glucuronate aldose-ketose-isomerase (EC 5.3.1.12), encoded by CE2377. KEGG R01482.
- H(+) + NADH(2-) + D-fructuronate ⇌ D-mannonate + NAD(+) in the intracellular. D-Mannonate:NAD+ 5-oxidoreductase (EC 1.1.1.57), encoded by CE2378. KEGG R02454.
- H2O + 2-dehydro-3-deoxy-D-gluconate ⇌ D-mannonate in the intracellular. D-mannonate hydro-lyase (EC 4.2.1.8), no gene assigned. KEGG R05606.
- H2O + UDP-D-glucose(2-) + 2 NAD(+) ⇌ 3 H(+) + 2 NADH(2-) + UDP-alpha-D-glucuronate(3-) in the intracellular. UDP-glucose:NAD+ 6-oxidoreductase (EC 1.1.1.22), encoded by CE2662 or MetaCyc_GJW8_2717_MONOMER. KEGG R00286.
- H(+) + diphosphate(3-) + UDP-D-glucose(2-) ⇌ H(+) + UTP (3-) + alpha-D-glucose 1-phosphate(2-) in the intracellular. UTP:alpha-D-glucose-1-phosphate uridylyltransferase (EC 2.7.7.9), encoded by CE0620 or CE0956 or MetaCyc_GJW8_633_MONOMER or MetaCyc_GJW8_973_MONOMER. KEGG R00289.
- D-Tagaturonate ⇌ alpha-D-galacturonate in the intracellular. D-Galacturonate aldose-ketose-isomerase (EC 5.3.1.12), encoded by CE2377. KEGG R01983.
- H2O + NADP(+) + 2,5-dioxopentanoate ⇌ 2 H(+) + 2-oxoglutarate + NADPH in the intracellular. 2,5-dioxopentanoate:NADP+ 5-oxidoreductase (EC 1.2.1.-, 1.2.1.26, 1.2.1.3), encoded by CE0079 or CE0555 or CE2625. KEGG R00264.
- H2O + 2-dehydro-3-deoxy-D-gluconate ⇌ D-altronate in the intracellular. D-altronate hydro-lyase (2-dehydro-3-deoxy-D-gluconate-forming) (EC 4.2.1.7), no gene assigned. KEGG R01540.

Genes: CE1717, MetaCyc_GJW8_1746_MONOMER, CE2379, CE0620, CE0956, MetaCyc_GJW8_633_MONOMER, MetaCyc_GJW8_973_MONOMER, CE2662, MetaCyc_GJW8_2717_MONOMER, CE2377, CE2378, CE0079, CE0555, CE2625